Pseudomonas_E_sp_S8_bc07_testmultiplegenomes (TheMEMOLab/SalmonMicrobialGenomeAtlas_SMGA): Lipopolysaccharide biosynthesis
Organism: an organism or community that the file does not name
18 reactions and 17 genes.
The model file names no subsystems; reactions are grouped by the subsystem or pathway that their identifiers have in BiGG, VMH, KEGG or MetaCyc, so a group may be only a fragment of its pathway.

reaction | equation | compartment | EC | gene rule | PMID
R_rxn02331: phosphoenolpyruvate D arabinose 5 phosphate C 1 carboxyvinyltransferase phosphate hydrolysing 2 carboxy 2 oxoethyl forming | H2O + Phosphoenolpyruvate + D-Arabinose 5-phosphate => Phosphate + 3-Deoxy-D-manno-octulosonate 8-phosphate | cytosol | 2.5.1.55, 4.1.2.16 | Pseudomonas_E_sp._S8_bc07__testmultiplegenomes.RAST.CDS.3191 | -
R_rxn02404: 3 Deoxy D manno octulosonate 8 phosphate 8 phosphohydrolase | H2O + 3-Deoxy-D-manno-octulosonate 8-phosphate => Phosphate + 3-Deoxy-D-manno-2-octulosonate | cytosol | 3.1.3.45 | Pseudomonas_E_sp._S8_bc07__testmultiplegenomes.RAST.CDS.3495 | -
R_rxn02405: CTP 3 deoxy D manno octulosonate cytidylyltransferase | CTP + 3-Deoxy-D-manno-2-octulosonate => H+ + Diphosphate + CMP-3-deoxy-D-manno-octulosonate | cytosol | 2.7.7.38 | Pseudomonas_E_sp._S8_bc07__testmultiplegenomes.RAST.CDS.6447 | -
R_rxn03182: CMP 3 deoxy D manno oct 2 ulosonate lipid IVA 3 deoxy D manno oct 2 ulosonate transferase | CMP-3-deoxy-D-manno-octulosonate + 2,3,2'3'-Tetrakis(beta-hydroxymyristoyl)-D-glucosaminyl-1,6-beta-D-glucosamine 1,4'-bisphosphate <=> H+ + CMP + KDO-lipid IV(A) | cytosol | 2.4.99.12 | Pseudomonas_E_sp._S8_bc07__testmultiplegenomes.RAST.CDS.3904 | -
R_rxn03439: CMP 3 deoxy D manno oct 2 ulosonate KDO lipid IVA 3 deoxy D manno oct 2 ulosonate transferase | CMP-3-deoxy-D-manno-octulosonate + KDO-lipid IV(A) <=> H+ + CMP + KDO(2)-lipid IV(A) | cytosol | 2.4.99.13 | Pseudomonas_E_sp._S8_bc07__testmultiplegenomes.RAST.CDS.3904 | -
R_rxn06865: R05146 | KDO(2)-lipid IV(A) + Dodecanoyl-ACP (n-C12:0ACP) => ACP + KDO(2)-lipid IV(A) with laurate | cytosol | 2.3.1.-, 2.3.1.241 | Pseudomonas_E_sp._S8_bc07__testmultiplegenomes.RAST.CDS.4429 or Pseudomonas_E_sp._S8_bc07__testmultiplegenomes.RAST.CDS.2500 | -
R_rxn06848: R05075 | Myristoyl-ACP (n-C14:0ACP) + KDO(2)-lipid IV(A) with laurate => ACP + KDO(2)-lipid (A) | cytosol | 2.3.1.- | unknown gene | -
R_rxn03917: D glycero beta D manno heptose 7 phosphate aldose ketose isomerase | Sedoheptulose 7-phosphate => D-Glycero-D-manno-heptose 7-phosphate | cytosol | 5.3.1.28 | unknown gene | -
R_rxn03918: ATP D glycero beta D manno heptose 7 phosphate 1 phosphotransferase | ATP + D-Glycero-D-manno-heptose 7-phosphate => H+ + ADP + D-Glycero-D-manno-heptose 1,7-bisphosphate | cytosol | 2.7.1.167 | Pseudomonas_E_sp._S8_bc07__testmultiplegenomes.RAST.CDS.3911 or Pseudomonas_E_sp._S8_bc07__testmultiplegenomes.RAST.CDS.3911 | -
R_rxn03919: D glycero beta D manno heptose 1 7 bisphosphate 7 phosphohydrolase | H2O + D-Glycero-D-manno-heptose 1,7-bisphosphate => Phosphate + D-Glycero-D-manno-heptose 1-phosphate | cytosol | 3.1.3.82 | Pseudomonas_E_sp._S8_bc07__testmultiplegenomes.RAST.CDS.4433 | -
R_rxn03916: ATP D glycero beta D manno heptose 1 phosphate adenylyltransferase | ATP + D-Glycero-D-manno-heptose 1-phosphate => Diphosphate + ADP-D-glycero-D-manno-heptose | cytosol | 2.7.7.70 | Pseudomonas_E_sp._S8_bc07__testmultiplegenomes.RAST.CDS.3911 or Pseudomonas_E_sp._S8_bc07__testmultiplegenomes.RAST.CDS.3911 | -
R_rxn03511: ADP D glycero D manno heptose 6 epimerase | ADP-D-glycero-D-manno-heptose => ADP-L-glycero-D-manno-heptose | cytosol | 5.1.3.20 | unknown gene | -
R_rxn06729: 3 Hydroxytetradecanoly acyl carrier protein UDP N acetyl glucosamine 3 O 3 hydroxytetradecanoyltransferase | H+ + UDP-N-acetyl-D-glucosamine + (R)-3-Hydroxytetradecanoyl-[acyl-carrier protein] => UDP-3-O-(3-hydroxytetradecanoyl)-N-acetylglucosamine + ACP | cytosol | 2.3.1.129 | Pseudomonas_E_sp._S8_bc07__testmultiplegenomes.RAST.CDS.3200 or (Pseudomonas_E_sp._S8_bc07__testmultiplegenomes.RAST.CDS.3970 or Pseudomonas_E_sp._S8_bc07__testmultiplegenomes.RAST.CDS.3971 or Pseudomonas_E_sp._S8_bc07__testmultiplegenomes.RAST.CDS.6467) | -
R_rxn03146: UDP 3 O 3R 3 hydroxymyristoyl N acetylglucosamine amidohydrolase | H2O + UDP-3-O-(3-hydroxytetradecanoyl)-N-acetylglucosamine <=> Acetate + UDP-3-O-(3-hydroxytetradecanoyl)-D-glucosamine | cytosol | 3.5.1.108 | Pseudomonas_E_sp._S8_bc07__testmultiplegenomes.RAST.CDS.5709 | -
R_rxn06723: 3R 3 hydroxymyristoyl acyl carrier protein UDP 3 O 3R 3 hydroxymyristoyl alpha D glucosamine N acetyltransferase | UDP-3-O-(3-hydroxytetradecanoyl)-D-glucosamine + (R)-3-Hydroxytetradecanoyl-[acyl-carrier protein] => UDP-2,3-bis(3-hydroxytetradecanoyl)glucosamine + ACP | cytosol | 2.3.1.191 | Pseudomonas_E_sp._S8_bc07__testmultiplegenomes.RAST.CDS.3202 | -
R_rxn03130: UDP 2 3 bis3R 3 hydroxymyristoyl alpha D glucosamine 2 3 bis3R 3 hydroxymyristoyl beta D glucosaminyl 1 phosphate phosphohydrolase | H2O + UDP-2,3-bis(3-hydroxytetradecanoyl)glucosamine => 2 H+ + UMP + 2,3-Bis(3-hydroxytetradecanoyl)-beta-D-glucosaminyl 1-phosphate | cytosol | 3.6.1.54 | Pseudomonas_E_sp._S8_bc07__testmultiplegenomes.RAST.CDS.247 | -
R_rxn03159: UDP 2 3 bis3 hydroxytetradecanoylglucosamine 2 3 bis 3 hydroxytetradecanoyl alpha D glucosaminyl 1 phosphate 2 3 bis3 hydroxytetradecanoyl glucosaminyltransferase | UDP-2,3-bis(3-hydroxytetradecanoyl)glucosamine + 2,3-Bis(3-hydroxytetradecanoyl)-beta-D-glucosaminyl 1-phosphate <=> UDP + Lipid A Disaccharide | cytosol | 2.4.1.182 | Pseudomonas_E_sp._S8_bc07__testmultiplegenomes.RAST.CDS.3199 | -
R_rxn03181: ATP 2 3 2 3 tetrakis3 hydroxytetradecanoyl D glucosaminyl beta D 1 6 glucosaminyl alpha phosphate 4 O phosphotransferase | ATP + Lipid A Disaccharide => H+ + ADP + 2,3,2'3'-Tetrakis(beta-hydroxymyristoyl)-D-glucosaminyl-1,6-beta-D-glucosamine 1,4'-bisphosphate | cytosol | 2.7.1.130 | Pseudomonas_E_sp._S8_bc07__testmultiplegenomes.RAST.CDS.6445 | -